One subsystem of EMBL GEMs Solobacterium moorei DSM 22971, a genome-scale metabolic model of Solobacterium moorei DSM 22971: 3 reactions and 2 genes.
The model file names no subsystems; reactions are grouped by the subsystem or pathway that their identifiers have in BiGG, VMH, KEGG or MetaCyc, so a group may be only a fragment of its pathway.

1. Starch hydrolysis by alpha-1,4-amylase and alpha-1,6 pullulanase
   499 H2O + Starch n=1200 repeat units (300 repeat units amylose, 900 repeat units amylopectin, corresponds to potatoe starch) -> 100 D-Glucose + 100 Maltose + 300 Maltotriose  (extracellular space)
   Genes: pulA [WP_028077809_1] and RGT18_RS00365 [WP_028078403_1]

2. Amylose hydrolysis by alpha-1,4-amylase
   199 H2O + Amylose (n=300 repeat units, alpha-1,4-glc) -> 100 D-Glucose + 100 Maltose  (extracellular space)
   Genes: RGT18_RS00365 [WP_028078403_1]

3. Pullulane hydrolysis by alpha-1,6 pullulanase and ?
   399 H2O + Pullulan (n=1200 repeat units, alpha-1,4 and alph-1,6 bounds) -> 400 Maltotriose  (extracellular space)
   Genes: pulA [WP_028077809_1]

Genes: pulA, RGT18_RS00365

Subsystem: Starch metabolism